One subsystem of AGORA2 Escherichia coli 4 1 47FAA, a genome-scale metabolic model of Escherichia coli 4 1 47FAA, version 2.01: 36 reactions and 24 genes.

1. Ethanolamine ammonia-lyase, EC 4.3.1.7
   Ethanolamine -> Acetaldehyde + Ammonium  (cytosol)
   Genes: HMPREF0986_02968 or HMPREF0986_02967

2. glucosamine-1-phosphate N-acetyltransferase, EC 2.3.1.157
   Acetyl-CoA + D-Glucosamine 1-phosphate -> N-Acetyl-D-glucosamine 1-phosphate + CoA + H+  (cytosol)
   Genes: 1127356.4.4725_5_4.peg

3. glutamine synthetase (uaaAgld), EC 6.3.1.2
   ATP + Ammonium + Undecaprenyl-diphospho-N-acetylmuramoyl-(N-acetylglucosamine)-L-alanyl-D-glutamyl-L-lysyl-D-alanyl-D-alanine -> ADP + H+ + phosphate + Undecaprenyl-diphospho-N-acetylmuramoyl-(N-acetylglucosamine)-L-alanyl-D-glutaminyl-L-lysyl-D-alanyl-D-alanine  (cytosol)
   Genes: HMPREF0986_04400

4. 3-hydroxybutyryl-CoA dehydrogenase, EC 1.1.1.157
   3-hydroxyadipyl-CoA + NAD+ -> 2 H+ + NADH + 3-Oxoadipyl-CoA  (cytosol)

5. Hexadecanoyl(palmitoyl)-glycerol-3-phosphate O-acyltransferase
   Glycerol 3-phosphate + fa6coa,Iso-C16:0 CoA Isohexadecanoyl-CoA <-> 1-hexadecanoyl-sn-glycerol 3-phosphate + CoA  (cytosol)
   Genes: HMPREF0986_01034 or (HMPREF0986_01614 and HMPREF0986_02047)

6. phosphoglucosamine mutase, EC 5.4.2.10
   D-Glucosamine 1-phosphate <-> D-Glucosamine 6-phosphate  (cytosol)
   Genes: 1127356.4.2264_3.peg

7. Stearoyl-glycerol-3-phosphate O-acyltransferase
   Glycerol 3-phosphate + Stearoyl-CoA (n-C18:0CoA) -> 1-octadecanoyl-sn-glycerol 3-phosphate + CoA  (cytosol)
   Genes: HMPREF0986_01034 or (HMPREF0986_02047 and HMPREF0986_01614)

8. Tetradecanoyl-CoA(myristoyl)-glycerol-3-phosphate O-acyltransferase
   Glycerol 3-phosphate + Tetradecanoyl-CoA (n-C14:0CoA) <-> 1-tetradecanoyl-sn-glycerol 3-phosphate + CoA  (cytosol)
   Genes: HMPREF0986_01034 or (HMPREF0986_01614 and HMPREF0986_02047)

9. dTDP-4-amino-4,6-dideoxy-D-glucose transaminase, EC 2.6.1.59
   dTDP-4-dehydro-6-deoxy-alpha-D-glucose(2-) + L-glutamate -> 2-Oxoglutarate + dTDP-4-amino-4,6-dideoxy-D-galactose  (cytosol)
   Genes: HMPREF0986_04926

10. dTDP-4-amino-4,6-dideoxy-D-glucose acetyltransferase, EC 2.3.1.210
   Acetyl-CoA + dTDP-4-amino-4,6-dideoxy-D-galactose -> CoA + dTDP-4-acetamido-4,6-dideoxy-D-galactose + H+  (cytosol)
   Genes: HMPREF0986_04927

11. DTDP-4-Dehydrorhamnose 3, 5-Epimerase, EC 5.1.3.13
   dTDP-4-dehydro-6-deoxy-alpha-D-glucose(2-) -> dTDP-4-dehydro-6-deoxy-L-mannose(2-)  (cytosol)

12. myristoyl-lipoteichoic acid synthesis (n=24), linked, N-acetylglucosamine substituted, EC 2.7.8.-
   Myristoyllipoteichoic acid (n=24), linked, unsubstituted + 24 UDP-N-acetyl-alpha-D-glucosamine(2-) <-> 24 H+ + Myristoyllipoteichoic acid (n=24), linked, N-acetyl-D-glucosamine + 24 UDP  (cytosol)
   Genes: HMPREF0986_04933

13. palmitoyl-lipoteichoic acid synthesis (n=24), linked, N-acetylglucosamine substituted, EC 2.7.8.-
   Palmitoyllipoteichoic acid (n=24), linked, unsubstituted + 24 UDP-N-acetyl-alpha-D-glucosamine(2-) <-> 24 H+ + Palmitoyllipoteichoic acid (n=24), linked, N-acetyl-D-glucosamine + 24 UDP  (cytosol)
   Genes: HMPREF0986_04933

14. stearoyl-lipoteichoic acid synthesis (n=24), linked, N-acetylglucosamine substituted, EC 2.7.8.-
   Stearoyllipoteichoic acid (n=24), linked, unsubstituted + 24 UDP-N-acetyl-alpha-D-glucosamine(2-) <-> 24 H+ + Stearoyllipoteichoic acid (n=24), linked, N-acetyl-D-glucosamine + 24 UDP  (cytosol)
   Genes: HMPREF0986_04933

15. anteisopentadecanoyl-lipoteichoic acid synthesis (n=24), linked, N-acetylglucosamine substituted, EC 2.7.8.-
   Anteisopentadecanoyllipoteichoic acid (n=24), linked, unsubstituted + 24 UDP-N-acetyl-alpha-D-glucosamine(2-) <-> Anteisopentadecanoyllipoteichoic acid (n=24), linked, N-acetyl-D-glucosamine + 24 H+ + 24 UDP  (cytosol)
   Genes: HMPREF0986_04933

16. anteisoheptadecanoyl-lipoteichoic acid synthesis (n=24), linked, N-acetylglucosamine substituted, EC 2.7.8.-
   Anteisoheptadecanoyllipoteichoic acid (n=24), linked, unsubstituted + 24 UDP-N-acetyl-alpha-D-glucosamine(2-) <-> Anteisoheptadecanoyllipoteichoic acid (n=24), linked, N-acetyl-D-glucosamine + 24 H+ + 24 UDP  (cytosol)
   Genes: HMPREF0986_04933

17. isotetradecanoyl-lipoteichoic acid synthesis (n=24), linked, N-acetylglucosamine substituted, EC 2.7.8.-
   Isotetradecanoyllipoteichoic acid (n=24), linked, unsubstituted + 24 UDP-N-acetyl-alpha-D-glucosamine(2-) <-> 24 H+ + Isotetradecanoyllipoteichoic acid (n=24), linked, N-acetyl-D-glucosamine + 24 UDP  (cytosol)
   Genes: HMPREF0986_04933

18. isopentadecanoyl-lipoteichoic acid synthesis (n=24), linked, N-acetylglucosamine substituted, EC 2.7.8.-
   Isopentadecanoyllipoteichoic acid (n=24), linked, unsubstituted + 24 UDP-N-acetyl-alpha-D-glucosamine(2-) <-> 24 H+ + Isopentadecanoyllipoteichoic acid (n=24), linked, N-acetyl-D-glucosamine + 24 UDP  (cytosol)
   Genes: HMPREF0986_04933

19. isohexadecanoyl-lipoteichoic acid synthesis (n=24), linked, N-acetylglucosamine substituted, EC 2.7.8.-
   Isohexadecanoyllipoteichoic acid (n=24), linked, unsubstituted + 24 UDP-N-acetyl-alpha-D-glucosamine(2-) <-> 24 H+ + Isohexadecanoyllipoteichoic acid (n=24), linked, N-acetyl-D-glucosamine + 24 UDP  (cytosol)
   Genes: HMPREF0986_04933

20. isoheptadecanoyl-lipoteichoic acid synthesis (n=24), linked, N-acetylglucosamine substituted, EC 2.7.8.-
   Isoheptadecanoyllipoteichoic acid (n=24), linked, unsubstituted + 24 UDP-N-acetyl-alpha-D-glucosamine(2-) <-> 24 H+ + Isoheptadecanoyllipoteichoic acid (n=24), linked, N-acetyl-D-glucosamine + 24 UDP  (cytosol)
   Genes: HMPREF0986_04933

21. UDP-N-acetylenolpyruvoylglucosamine reductase, EC 1.1.1.158
   H+ + NADPH + UDP-N-acetyl-3-O-(1-carboxyvinyl)-D-glucosamine -> NADP+ + UDP-N-acetylmuramate  (cytosol)
   Genes: HMPREF0986_05179

22. UDP-N-acetylmuramoyl-L-alanine synthetase, EC 6.3.2.8
   L-alanine + ATP + UDP-N-acetylmuramate -> ADP + H+ + phosphate + UDP-N-acetylmuramoyl-L-alanine  (cytosol)
   Genes: HMPREF0986_02760

23. UDP-N-acetylmuramoyl-L-alanyl-D-glutamate synthetase, EC 6.3.2.9
   ATP + D-Glutamate + UDP-N-acetylmuramoyl-L-alanine -> ADP + H+ + phosphate + UDP-N-acetylmuramoyl-L-alanyl-D-glutamate  (cytosol)
   Genes: HMPREF0986_02756 or HMPREF0986_02757

24. UDP-N-acetylmuramoyl-L-alanyl-D-glutamyl-meso-2,6-diaminopimelate synthetase, EC 6.3.2.13
   meso-2,6-Diaminoheptanedioate + ATP + UDP-N-acetylmuramoyl-L-alanyl-D-glutamate -> ADP + H+ + phosphate + UDP-N-acetylmuramoyl-L-alanyl-D-gamma-glutamyl-meso-2,6-diaminopimelate  (cytosol)
   Genes: HMPREF0986_02752

25. UDP-N-acetylmuramoyl-L-alanyl-D-glutamyl-meso-2,6-diaminopimeloyl-D-alanyl-D-alanine synthetase, EC 6.3.2.15
   D-Alanyl-D-alanine + ATP + UDP-N-acetylmuramoyl-L-alanyl-D-gamma-glutamyl-meso-2,6-diaminopimelate -> ADP + H+ + phosphate + UDP-N-acetylmuramoyl-L-alanyl-D-glutamyl-meso-2,6-diaminopimeloyl-D-alanyl-D-alanine  (cytosol)

26. phospho-N-acetylmuramoyl-pentapeptide-transferase (meso-2,6-diaminopimelate), EC 2.7.8.13
   Undecaprenyl phosphate + UDP-N-acetylmuramoyl-L-alanyl-D-glutamyl-meso-2,6-diaminopimeloyl-D-alanyl-D-alanine -> Undecaprenyl-diphospho-N-acetylmuramoyl-L-alanyl-D-glutamyl-meso-2,6-diaminopimeloyl-D-alanyl-D-alanine + UMP  (cytosol)
   Genes: HMPREF0986_02755 or HMPREF0986_02754

27. UDP-N-acetylglucosamine-N-acetylmuramyl-(pentapeptide)pyrophosphoryl-undecaprenol N-acetylglucosamine transferase, EC 2.4.1.227
   UDP-N-acetyl-alpha-D-glucosamine(2-) + Undecaprenyl-diphospho-N-acetylmuramoyl-L-alanyl-D-glutamyl-meso-2,6-diaminopimeloyl-D-alanyl-D-alanine -> H+ + Undecaprenyl-diphospho-N-acetylmuramoyl-(N-acetylglucosamine)-L-ala-D-glu-meso-2,6-diaminopimeloyl-D-ala-D-ala + UDP  (cytosol)
   Genes: HMPREF0986_02759

28. glutamine synthetase (uaagmda), EC 6.3.1.2
   ATP + Ammonium + Undecaprenyl-diphospho-N-acetylmuramoyl-(N-acetylglucosamine)-L-ala-D-glu-meso-2,6-diaminopimeloyl-D-ala-D-ala -> ADP + H+ + phosphate + Undecaprenyl-diphospho-N-acetylmuramoyl-(N-acetylglucosamine)-L-alanyl-D-glutaminyl-meso-2,6-diaminopimeloyl-D-alanyl-D-alanine  (cytosol)
   Genes: HMPREF0986_04400

29. Peptidoglycan subunit synthesis
   Peptidoglycan polymer (n-1 subunits) + H+ + Undecaprenyl-diphospho-N-acetylmuramoyl-(N-acetylglucosamine)-L-ala-D-glu-meso-2,6-diaminopimeloyl-D-ala-D-ala -> Peptidoglycan polymer (n subunits) + CO2 + Undecaprenyl diphosphate  (cytosol)
   Genes: HMPREF0986_03234 or HMPREF0986_02816

30. undecaprenyl-diphosphatase, EC 3.6.1.27
   H2O + Undecaprenyl diphosphate -> H+ + phosphate + Undecaprenyl phosphate  (cytosol)
   Genes: HMPREF0986_02045

31. UDP-N-acetylglucosamine:undecaprenylphosphate N-acetylglucosamine -1-phosphate transferase, EC 2.7.8.33
   UDP-N-acetyl-alpha-D-glucosamine(2-) + Undecaprenyl phosphate -> UMP + Undecaprenyl diphospho N-acetyl-glucosamine  (cytosol)
   Genes: HMPREF0986_04933

32. phospho-N-acetylmuramoyl-pentapeptide-transferase (gamma-glutamate), EC 2.7.8.13
   UDP-N-acetylmuramoyl-L-alanyl-gamma-D-glutamyl-L-lysyl-D-alanyl-D-alanine + Undecaprenyl phosphate -> Undecaprenyl-diphospho-N-acetylmuramoyl-L-alanyl-gamma-D-glutamyl-L-lysyl-D-alanyl-D-alanine + UMP  (cytosol)
   Genes: HMPREF0986_02754 or HMPREF0986_02755

33. UDP-N-acetylglucosamine-N-acetylmuramyl-(pentapeptide)pyrophosphoryl-undecaprenol N-acetylglucosamine transferase, EC 2.4.1.227
   Undecaprenyl-diphospho-N-acetylmuramoyl-L-alanyl-gamma-D-glutamyl-L-lysyl-D-alanyl-D-alanine + UDP-N-acetyl-alpha-D-glucosamine(2-) -> H+ + Undecaprenyl-diphospho-N-acetylmuramoyl-(N-acetylglucosamine)-L-alanyl-gamma-D-glutamyl-L-lysyl-D-alanyl-D-alanine + UDP  (cytosol)
   Genes: HMPREF0986_02759

34. glutamine synthetase (uaaGgla), EC 6.3.1.2
   ATP + Ammonium + Undecaprenyl-diphospho-N-acetylmuramoyl-(N-acetylglucosamine)-L-alanyl-gamma-D-glutamyl-L-lysyl-D-alanyl-D-alanine -> ADP + H+ + phosphate + Undecaprenyl-diphospho-N-acetylmuramoyl-(N-acetylglucosamine)-L-alanyl-D-isoglutaminyl-L-lysyl-D-alanyl-D-alanine  (cytosol)
   Genes: HMPREF0986_04400

35. Undecaprenyl diphosphate synthase, EC 2.5.1.31
   Farnesyl diphosphate + 8 Isopentenyl diphosphate -> 8 Diphosphate + Undecaprenyl diphosphate  (cytosol)
   Genes: HMPREF0986_02839

36. URFGTT, EC 2.1.1.-
   2-Octaprenyl-6-methoxy-1,4-benzoquinone + S-Adenosyl-L-methionine -> 2-Octaprenyl-3-methyl-6-methoxy-1,4-benzoquinone + S-Adenosyl-L-homocysteine + H+  (cytosol)
   Genes: 1127356.4.5054_13.peg

Subsystem: Cell wall biosynthesis